EMBL GEMs Hydrogenovibrio halophilus DSM 12350: Tyrosine, Tryptophan, and Phenylalanine Metabolism
Organism: Hydrogenovibrio halophilus DSM 12350
19 reactions and 20 genes.
The model file names no subsystems; reactions are grouped by the subsystem or pathway that their identifiers have in BiGG, VMH, KEGG or MetaCyc, so a group may be only a fragment of its pathway.

reaction | equation | compartment | EC | gene rule | PMID
DDPA: 3-deoxy-D-arabino-heptulosonate 7-phosphate synthetase | D-Erythrose 4-phosphate + H2O + Phosphoenolpyruvate -> 2-Dehydro-3-deoxy-D-arabino-heptonate 7-phosphate + Phosphate | cytosol | 2.5.1.54 | WP_024851331.1 | -
DHQS: 3-dehydroquinate synthase | 2-Dehydro-3-deoxy-D-arabino-heptonate 7-phosphate -> 3-Dehydroquinate + Phosphate | cytosol | 4.2.3.4 | WP_024850570.1 or WP_024852093.1 | -
DHQTi: 3-dehydroquinate dehydratase, irreversible | 3-Dehydroquinate -> 3-Dehydroshikimate + H2O | cytosol | 4.2.1.10 | WP_024851790.1 | -
SHK3Dr: Shikimate dehydrogenase | 3-Dehydroshikimate + H+ + NADPH <-> NADP+ + Shikimate | cytosol | 1.1.1.282 | WP_024850151.1 | -
SHKK: Shikimate kinase | ATP + Shikimate -> ADP + H+ + Shikimate 5-phosphate | cytosol | 2.7.1.71 | WP_024852094.1 | -
PSCVT: 3-phosphoshikimate 1-carboxyvinyltransferase | Phosphoenolpyruvate + Shikimate 5-phosphate <-> 5-O-(1-Carboxyvinyl)-3-phosphoshikimate + Phosphate | cytosol | 2.5.1.19 | WP_024851084.1 | -
CHORS: Chorismate synthase | 5-O-(1-Carboxyvinyl)-3-phosphoshikimate -> Chorismate + Phosphate | cytosol | 4.2.3.5 | WP_024851548.1 | -
ANS: Anthranilate synthase | Chorismate + L-Glutamine -> Anthranilate + L-Glutamate + H+ + Pyruvate | cytosol | 4.1.3.27 | WP_024850299.1 and WP_024850300.1 | -
ANPRT: Anthranilate phosphoribosyltransferase | Anthranilate + 5-Phospho-alpha-D-ribose 1-diphosphate -> Diphosphate + N-(5-Phospho-D-ribosyl)anthranilate | cytosol | 2.4.2.18 | WP_024850301.1 or WP_024851410.1 | -
PRAIi: Phosphoribosylanthranilate isomerase (irreversible) | N-(5-Phospho-D-ribosyl)anthranilate -> 1-(2-Carboxyphenylamino)-1-deoxy-D-ribulose 5-phosphate | cytosol | 5.3.1.24 | WP_024851457.1 | -
IGPS: Indole-3-glycerol-phosphate synthase | 1-(2-Carboxyphenylamino)-1-deoxy-D-ribulose 5-phosphate + H+ -> C'-(3-Indolyl)-glycerol 3-phosphate + CO2 + H2O | cytosol | 4.1.1.48 | WP_024850302.1 | -
TRPS1: Tryptophan synthase (indoleglycerol phosphate) | C'-(3-Indolyl)-glycerol 3-phosphate + L-Serine -> Glyceraldehyde 3-phosphate + H2O + L-Tryptophan | cytosol | 4.2.1.20 | WP_024851455.1 and WP_038070675.1 | -
TRPS3: Tryptophan synthase (indoleglycerol phosphate) | C'-(3-Indolyl)-glycerol 3-phosphate -> Glyceraldehyde 3-phosphate + Indole | cytosol | 4.2.1.20 | WP_024851455.1 | -
TRPS2: Tryptophan synthase (indole) | Indole + L-Serine -> H2O + L-Tryptophan | cytosol | 4.2.1.20 | WP_038070675.1 | -
PHETA1: Phenylalanine transaminase | 2-Oxoglutarate + L-Phenylalanine <-> L-Glutamate + Phenylpyruvate | cytosol | 2.6.1.9 | WP_024850483.1 or WP_024850657.1 or WP_024851082.1 | -
TYRTA: Tyrosine transaminase | 2-Oxoglutarate + L-Tyrosine <-> 3-(4-Hydroxyphenyl)pyruvate + L-Glutamate | cytosol | 2.6.1.1, 2.6.1.5, 2.6.1.57 | WP_024850483.1 or WP_024851082.1 | -
CHORM: Chorismate mutase | Chorismate -> Prephenate | cytosol | 5.4.99.5 | WP_038070629.1 | -
PPND: Prephenate dehydrogenase | NAD+ + Prephenate -> 3-(4-Hydroxyphenyl)pyruvate + CO2 + NADH | cytosol | 1.3.1.12 | WP_024851084.1 | -
PPNDH: Prephenate dehydratase | H+ + Prephenate -> CO2 + H2O + Phenylpyruvate | cytosol | 4.2.1.91 | WP_038070629.1 | -

Genes: WP_024850301.1, WP_024851410.1, WP_024850299.1, WP_024850300.1, WP_038070629.1, WP_024851548.1, WP_024851331.1, WP_024850570.1, WP_024852093.1, WP_024851790.1, WP_024850302.1, WP_024850483.1, WP_024850657.1, WP_024851082.1, WP_024851084.1, WP_024851457.1, WP_024850151.1, WP_024852094.1, WP_024851455.1, WP_038070675.1